One subsystem of modelKMX_hLF (edkerk/pcSecYeastSpecies), a genome-scale metabolic model of an organism or community that the file does not name: 21476 reactions and 269 genes (part 76 of 103).
The model file names no subsystems; reactions are grouped by the subsystem or pathway that their identifiers have in BiGG, VMH, KEGG or MetaCyc, so a group may be only a fragment of its pathway.

reaction | equation | compartment | EC | gene rule | PMID
Importing KLMA_30382 into n | KLMA 30382 peptide [cytoplasm] => KLMA 30382 peptide [nucleus] | several | - | - | -
export KLMA_30382 subunit from n | KLMA 30382 subunit [nucleus] => KLMA 30382 subunit [cytoplasm] | several | - | - | -
Importing KLMA_30393 into n | KLMA 30393 peptide [cytoplasm] => KLMA 30393 peptide [nucleus] | several | - | - | -
export KLMA_30393 subunit from n | KLMA 30393 subunit [nucleus] => KLMA 30393 subunit [cytoplasm] | several | - | - | -
Importing KLMA_30479 into n | KLMA 30479 peptide [cytoplasm] => KLMA 30479 peptide [nucleus] | several | - | - | -
export KLMA_30479 subunit from n | KLMA 30479 subunit [nucleus] => KLMA 30479 subunit [cytoplasm] | several | - | - | -
Importing KLMA_30507 into n | KLMA 30507 peptide [cytoplasm] => KLMA 30507 peptide [nucleus] | several | - | - | -
export KLMA_30507 subunit from n | KLMA 30507 subunit [nucleus] => KLMA 30507 subunit [cytoplasm] | several | - | - | -
Importing KLMA_30511 into n | KLMA 30511 peptide [cytoplasm] => KLMA 30511 peptide [nucleus] | several | - | - | -
export KLMA_30511 subunit from n | KLMA 30511 subunit [nucleus] => KLMA 30511 subunit [cytoplasm] | several | - | - | -
Importing KLMA_30548 into n | KLMA 30548 peptide [cytoplasm] => KLMA 30548 peptide [nucleus] | several | - | - | -
export KLMA_30548 subunit from n | KLMA 30548 subunit [nucleus] => KLMA 30548 subunit [cytoplasm] | several | - | - | -
Importing KLMA_30549 into n | KLMA 30549 peptide [cytoplasm] => KLMA 30549 peptide [nucleus] | several | - | - | -
export KLMA_30549 subunit from n | KLMA 30549 subunit [nucleus] => KLMA 30549 subunit [cytoplasm] | several | - | - | -
Importing KLMA_30656 into n | KLMA 30656 peptide [cytoplasm] => KLMA 30656 peptide [nucleus] | several | - | - | -
export KLMA_30656 subunit from n | KLMA 30656 subunit [nucleus] => KLMA 30656 subunit [cytoplasm] | several | - | - | -
Importing KLMA_40011 into n | KLMA 40011 peptide [cytoplasm] => KLMA 40011 peptide [nucleus] | several | - | - | -
export KLMA_40011 subunit from n | KLMA 40011 subunit [nucleus] => KLMA 40011 subunit [cytoplasm] | several | - | - | -
Importing KLMA_40012 into n | KLMA 40012 peptide [cytoplasm] => KLMA 40012 peptide [nucleus] | several | - | - | -
export KLMA_40012 subunit from n | KLMA 40012 subunit [nucleus] => KLMA 40012 subunit [cytoplasm] | several | - | - | -
Importing KLMA_40072 into n | KLMA 40072 peptide [cytoplasm] => KLMA 40072 peptide [nucleus] | several | - | - | -
export KLMA_40072 subunit from n | KLMA 40072 subunit [nucleus] => KLMA 40072 subunit [cytoplasm] | several | - | - | -
Importing KLMA_40168 into n | KLMA 40168 peptide [cytoplasm] => KLMA 40168 peptide [nucleus] | several | - | - | -
export KLMA_40168 subunit from n | KLMA 40168 subunit [nucleus] => KLMA 40168 subunit [cytoplasm] | several | - | - | -
Importing KLMA_40228 into n | KLMA 40228 peptide [cytoplasm] => KLMA 40228 peptide [nucleus] | several | - | - | -
export KLMA_40228 subunit from n | KLMA 40228 subunit [nucleus] => KLMA 40228 subunit [cytoplasm] | several | - | - | -
Importing KLMA_40243 into n | KLMA 40243 peptide [cytoplasm] => KLMA 40243 peptide [nucleus] | several | - | - | -
export KLMA_40243 subunit from n | KLMA 40243 subunit [nucleus] => KLMA 40243 subunit [cytoplasm] | several | - | - | -
Importing KLMA_40251 into n | KLMA 40251 peptide [cytoplasm] => KLMA 40251 peptide [nucleus] | several | - | - | -
export KLMA_40251 subunit from n | KLMA 40251 subunit [nucleus] => KLMA 40251 subunit [cytoplasm] | several | - | - | -
Importing KLMA_40302 into n | KLMA 40302 peptide [cytoplasm] => KLMA 40302 peptide [nucleus] | several | - | - | -
export KLMA_40302 subunit from n | KLMA 40302 subunit [nucleus] => KLMA 40302 subunit [cytoplasm] | several | - | - | -
Importing KLMA_40328 into n | KLMA 40328 peptide [cytoplasm] => KLMA 40328 peptide [nucleus] | several | - | - | -
export KLMA_40328 subunit from n | KLMA 40328 subunit [nucleus] => KLMA 40328 subunit [cytoplasm] | several | - | - | -
Importing KLMA_40369 into n | KLMA 40369 peptide [cytoplasm] => KLMA 40369 peptide [nucleus] | several | - | - | -
export KLMA_40369 subunit from n | KLMA 40369 subunit [nucleus] => KLMA 40369 subunit [cytoplasm] | several | - | - | -
Importing KLMA_40375 into n | KLMA 40375 peptide [cytoplasm] => KLMA 40375 peptide [nucleus] | several | - | - | -
export KLMA_40375 subunit from n | KLMA 40375 subunit [nucleus] => KLMA 40375 subunit [cytoplasm] | several | - | - | -
Importing KLMA_40422 into n | KLMA 40422 peptide [cytoplasm] => KLMA 40422 peptide [nucleus] | several | - | - | -
export KLMA_40422 subunit from n | KLMA 40422 subunit [nucleus] => KLMA 40422 subunit [cytoplasm] | several | - | - | -
Importing KLMA_40430 into n | KLMA 40430 peptide [cytoplasm] => KLMA 40430 peptide [nucleus] | several | - | - | -
export KLMA_40430 subunit from n | KLMA 40430 subunit [nucleus] => KLMA 40430 subunit [cytoplasm] | several | - | - | -
Importing KLMA_40431 into n | KLMA 40431 peptide [cytoplasm] => KLMA 40431 peptide [nucleus] | several | - | - | -
export KLMA_40431 subunit from n | KLMA 40431 subunit [nucleus] => KLMA 40431 subunit [cytoplasm] | several | - | - | -
Importing KLMA_40435 into n | KLMA 40435 peptide [cytoplasm] => KLMA 40435 peptide [nucleus] | several | - | - | -
export KLMA_40435 subunit from n | KLMA 40435 subunit [nucleus] => KLMA 40435 subunit [cytoplasm] | several | - | - | -
Importing KLMA_40500 into n | KLMA 40500 peptide [cytoplasm] => KLMA 40500 peptide [nucleus] | several | - | - | -
export KLMA_40500 subunit from n | KLMA 40500 subunit [nucleus] => KLMA 40500 subunit [cytoplasm] | several | - | - | -
Importing KLMA_40503 into n | KLMA 40503 peptide [cytoplasm] => KLMA 40503 peptide [nucleus] | several | - | - | -
export KLMA_40503 subunit from n | KLMA 40503 subunit [nucleus] => KLMA 40503 subunit [cytoplasm] | several | - | - | -
KLMA_40522 Signal peptidase | H2O [cytoplasm] + KLMA 40522 translocate 3 [cytoplasm] => KLMA_40522 [endoplasmic reticulum] + KLMA_40522_sp [endoplasmic reticulum] | several | - | - | -
KLMA_40522_OG_EROG_Pmt2p_Pmt5p_Pmt1p_Pmt6p_Pmt4p_Pmt3p_complex ER O-glycosylation | dolichyl D-mannosyl phosphate [endoplasmic reticulum] + KLMA_40522 [endoplasmic reticulum] => dolichyl phosphate[endoplasmic reticulum] + KLMA_40522_OG_M1 [endoplasmic reticulum] | several | - | - | -
KLMA_40522_OG_M1_ERNG_NG_OSTC_complex ER N-glycosylation | 2 Glucose(3)Mannose(9)GlucoseNAc(2)-PP-dolichol [endoplasmic reticulum] + KLMA_40522_OG_M1 [endoplasmic reticulum] => 2 dolichyl phosphate[endoplasmic reticulum] + KLMA_40522_OG_M1_G3M9 [endoplasmic reticulum] | several | - | - | -
KLMA_40522_OG_M1_ERNG_FLI_NG_Cwh41p_complex ER Glycan trimming I | 2 H2O[endoplasmic reticulum] + KLMA_40522_OG_M1_G3M9 [endoplasmic reticulum] => 2 D-glucose[endoplasmic reticulum] + KLMA_40522_OG_M1_G2M9 [endoplasmic reticulum] | several | - | - | -
KLMA_40522_OG_M1_ERNG_FLII_NG_Rot2p_complex ER Glycan trimming II | 2 H2O[endoplasmic reticulum] + KLMA_40522_OG_M1_G2M9 [endoplasmic reticulum] => 2 D-glucose[endoplasmic reticulum] + KLMA_40522_OG_M1_G1M9 [endoplasmic reticulum] | several | - | - | -
KLMA_40522_OG_M1_ERNG_FLIII_NG_Rot2p_complex ER Glycan trimming III | 2 H2O[endoplasmic reticulum] + KLMA_40522_OG_M1_G1M9 [endoplasmic reticulum] => 2 D-glucose[endoplasmic reticulum] + KLMA_40522_OG_M1_M9 [endoplasmic reticulum] | several | - | - | -
KLMA_40522_OG_M1_ERNG_FLIV_NG_Mns1p_complex ER demanosylation I | 2 H2O[endoplasmic reticulum] + KLMA_40522_OG_M1_M9 [endoplasmic reticulum] => 2 D-mannose [endoplasmic reticulum] + KLMA_40522_OG_M1_M8 [endoplasmic reticulum] | several | - | - | -
KLMA_40522_OG_M1_M8_s_COPII_normal_ERGL1A_sec_Sec12p_Sar1p_Sec23p_Sec24p_Erv29p_Bet1p_Bos1p_complex Pre budding complex forming for soluble proteins | H2O[endoplasmic reticulum] + GTP [endoplasmic reticulum] + KLMA_40522_OG_M1_M8 [endoplasmic reticulum] => H+[endoplasmic reticulum] + GDP [endoplasmic reticulum] + phosphate [endoplasmic reticulum] + KLMA_40522_OG_M1_M8_COP_coated [endoplasmic reticulum] | several | - | - | -
KLMA_40522_OG_M1_M8_COPII_common_ERGLA_Sec12p_Sar1p_Sec23p_Sec24p_Erv29p COPII formation | KLMA_40522_OG_M1_M8_COP_coated [endoplasmic reticulum] => KLMA 40522 OG M1 M8 COP coated [cytoplasm] | several | - | - | -
KLMA_40522_OG_M1_M8_COPII_common_ERGLA_Ypt1p_Uso1p_bug1p_Bet3p_Bet5p_Trs20p_Trs23p_Trs31p_Trs33p COPII fusion | H2O [cytoplasm] + GTP [cytoplasm] + KLMA 40522 OG M1 M8 COP coated [cytoplasm] => H+ [cytoplasm] + phosphate [cytoplasm] + GDP [cytoplasm] + KLMA 40522 OG M1 M8[Golgi] [Golgi] | several | - | - | -
KLMA 40522 OG M1 M9 ERAD misfold sec Kar2p complex | 24 H2O[endoplasmic reticulum] + 24 ATP [endoplasmic reticulum] + KLMA_40522_OG_M1_M9 [endoplasmic reticulum] => 24 H+[endoplasmic reticulum] + 24 phosphate [endoplasmic reticulum] + 24 ADP [endoplasmic reticulum] + KLMA_40522_OG_M1_M9_misf [endoplasmic reticulum] | several | - | - | -
KLMA_40522_export sp to cytosol | KLMA_40522_sp [endoplasmic reticulum] => KLMA 40522 sp [cytoplasm] | several | - | - | -
KLMA_40522_OG_M1_M9_Survaliancecplx formation of misfoled protein_Yos9p_Hrd1p_Hrd3p | 8 Ubiquitin for Transfer [cytoplasm] + KLMA_40522_OG_M1_M9_misf_G5 [endoplasmic reticulum] => 8 Ubiquitin [cytoplasm] + KLMA 40522 OG M1 M9 misf G6 [cytoplasm] | several | - | - | -
KLMA 40522 OG M1 M9 ERAD sec Dsk2p Rad23p Png1p Uba1p complex | KLMA 40522 OG M1 M9 misf G6 [cytoplasm] => 4 N-acetyl-alpha-D-glucosamine 1-phosphate [cytoplasm] + 15 D-mannose [endoplasmic reticulum] + KLMA 40522 misfolding [cytoplasm] | several | - | - | -
KLMA 40522 OG M1 M8 GNG G4 GOG G2 mature transportFromGolgiToOthercompartment | KLMA 40522 OG M1 M8 GNG G4 GOG G2 mature[Golgi] [Golgi] => KLMA 40522 folding [nucleus] | several | - | - | -
Importing KLMA_40546 into n | KLMA 40546 peptide [cytoplasm] => KLMA 40546 peptide [nucleus] | several | - | - | -
export KLMA_40546 subunit from n | KLMA 40546 subunit [nucleus] => KLMA 40546 subunit [cytoplasm] | several | - | - | -
Importing KLMA_40555 into n | KLMA 40555 peptide [cytoplasm] => KLMA 40555 peptide [nucleus] | several | - | - | -
export KLMA_40555 subunit from n | KLMA 40555 subunit [nucleus] => KLMA 40555 subunit [cytoplasm] | several | - | - | -
Importing KLMA_40579 into n | KLMA 40579 peptide [cytoplasm] => KLMA 40579 peptide [nucleus] | several | - | - | -
export KLMA_40579 subunit from n | KLMA 40579 subunit [nucleus] => KLMA 40579 subunit [cytoplasm] | several | - | - | -
Importing KLMA_40607 into n | KLMA 40607 peptide [cytoplasm] => KLMA 40607 peptide [nucleus] | several | - | - | -
export KLMA_40607 subunit from n | KLMA 40607 subunit [nucleus] => KLMA 40607 subunit [cytoplasm] | several | - | - | -
Importing KLMA_40619 into n | KLMA 40619 peptide [cytoplasm] => KLMA 40619 peptide [nucleus] | several | - | - | -
export KLMA_40619 subunit from n | KLMA 40619 subunit [nucleus] => KLMA 40619 subunit [cytoplasm] | several | - | - | -
Importing KLMA_50045 into n | KLMA 50045 peptide [cytoplasm] => KLMA 50045 peptide [nucleus] | several | - | - | -
export KLMA_50045 subunit from n | KLMA 50045 subunit [nucleus] => KLMA 50045 subunit [cytoplasm] | several | - | - | -
Importing KLMA_50057 into n | KLMA 50057 peptide [cytoplasm] => KLMA 50057 peptide [nucleus] | several | - | - | -
export KLMA_50057 subunit from n | KLMA 50057 subunit [nucleus] => KLMA 50057 subunit [cytoplasm] | several | - | - | -
Importing KLMA_50085 into n | KLMA 50085 peptide [cytoplasm] => KLMA 50085 peptide [nucleus] | several | - | - | -
export KLMA_50085 subunit from n | KLMA 50085 subunit [nucleus] => KLMA 50085 subunit [cytoplasm] | several | - | - | -
Importing KLMA_50119 into n | KLMA 50119 peptide [cytoplasm] => KLMA 50119 peptide [nucleus] | several | - | - | -
export KLMA_50119 subunit from n | KLMA 50119 subunit [nucleus] => KLMA 50119 subunit [cytoplasm] | several | - | - | -
Importing KLMA_50186 into n | KLMA 50186 peptide [cytoplasm] => KLMA 50186 peptide [nucleus] | several | - | - | -
export KLMA_50186 subunit from n | KLMA 50186 subunit [nucleus] => KLMA 50186 subunit [cytoplasm] | several | - | - | -
KLMA_50194 Signal peptidase | H2O [cytoplasm] + KLMA 50194 translocate 3 [cytoplasm] => KLMA_50194 [endoplasmic reticulum] + KLMA_50194_sp [endoplasmic reticulum] | several | - | - | -
KLMA_50194_ERNG_NG_OSTC_complex ER N-glycosylation | Glucose(3)Mannose(9)GlucoseNAc(2)-PP-dolichol [endoplasmic reticulum] + KLMA_50194 [endoplasmic reticulum] => dolichyl phosphate[endoplasmic reticulum] + KLMA_50194_G3M9 [endoplasmic reticulum] | several | - | - | -
KLMA_50194_ERNG_FLI_NG_Cwh41p_complex ER Glycan trimming I | H2O[endoplasmic reticulum] + KLMA_50194_G3M9 [endoplasmic reticulum] => D-glucose[endoplasmic reticulum] + KLMA_50194_G2M9 [endoplasmic reticulum] | several | - | - | -
KLMA_50194_ERNG_FLII_NG_Rot2p_complex ER Glycan trimming II | H2O[endoplasmic reticulum] + KLMA_50194_G2M9 [endoplasmic reticulum] => D-glucose[endoplasmic reticulum] + KLMA_50194_G1M9 [endoplasmic reticulum] | several | - | - | -
KLMA_50194_ERNG_FLIII_NG_Rot2p_complex ER Glycan trimming III | H2O[endoplasmic reticulum] + KLMA_50194_G1M9 [endoplasmic reticulum] => D-glucose[endoplasmic reticulum] + KLMA_50194_M9 [endoplasmic reticulum] | several | - | - | -
KLMA_50194_ERNG_FLIV_NG_Mns1p_complex ER demanosylation I | H2O[endoplasmic reticulum] + KLMA_50194_M9 [endoplasmic reticulum] => D-mannose [endoplasmic reticulum] + KLMA_50194_M8 [endoplasmic reticulum] | several | - | - | -
KLMA_50194_M8_COPII_TransM_ERGL1B_sec_Sec12p_Sar1p_Sec23p_Sec24p_Bet1p_Bos1p_complex Pre budding complex forming for soluble proteins | H2O[endoplasmic reticulum] + GTP [endoplasmic reticulum] + KLMA_50194_M8 [endoplasmic reticulum] => H+[endoplasmic reticulum] + GDP [endoplasmic reticulum] + phosphate [endoplasmic reticulum] + KLMA_50194_M8_COP_coated [endoplasmic reticulum] | several | - | - | -
KLMA_50194_M8_COPII_common_ERGLA_Sec12p_Sar1p_Sec23p_Sec24p_Erv29p COPII formation | KLMA_50194_M8_COP_coated [endoplasmic reticulum] => KLMA 50194 M8 COP coated [cytoplasm] | several | - | - | -
KLMA_50194_M8_COPII_common_ERGLA_Ypt1p_Uso1p_bug1p_Bet3p_Bet5p_Trs20p_Trs23p_Trs31p_Trs33p COPII fusion | H2O [cytoplasm] + GTP [cytoplasm] + KLMA 50194 M8 COP coated [cytoplasm] => H+ [cytoplasm] + phosphate [cytoplasm] + GDP [cytoplasm] + KLMA 50194 M8[Golgi] [Golgi] | several | - | - | -
KLMA 50194 M9 ERAD misfold sec Kar2p complex | 4 H2O[endoplasmic reticulum] + 4 ATP [endoplasmic reticulum] + KLMA_50194_M9 [endoplasmic reticulum] => 4 H+[endoplasmic reticulum] + 4 phosphate [endoplasmic reticulum] + 4 ADP [endoplasmic reticulum] + KLMA_50194_M9_misf [endoplasmic reticulum] | several | - | - | -
KLMA_50194_export sp to cytosol | KLMA_50194_sp [endoplasmic reticulum] => KLMA 50194 sp [cytoplasm] | several | - | - | -
KLMA_50194_M9_Survaliancecplx formation of misfoled protein_Yos9p_Hrd1p_Hrd3p | 8 Ubiquitin for Transfer [cytoplasm] + KLMA_50194_M9_misf_G5 [endoplasmic reticulum] => 8 Ubiquitin [cytoplasm] + KLMA 50194 M9 misf G6 [cytoplasm] | several | - | - | -
KLMA 50194 M9 ERAD sec Dsk2p Rad23p Png1p Uba1p complex | KLMA 50194 M9 misf G6 [cytoplasm] => 2 N-acetyl-alpha-D-glucosamine 1-phosphate [cytoplasm] + 7 D-mannose [endoplasmic reticulum] + KLMA 50194 misfolding [cytoplasm] | several | - | - | -
KLMA 50194 M8 GNG G4 mature transportFromGolgiToOthercompartment | KLMA 50194 M8 GNG G4 mature[Golgi] [Golgi] => KLMA 50194 folding [cytoplasm] | several | - | - | -
Importing KLMA_50208 into n | KLMA 50208 peptide [cytoplasm] => KLMA 50208 peptide [nucleus] | several | - | - | -
export KLMA_50208 subunit from n | KLMA 50208 subunit [nucleus] => KLMA 50208 subunit [cytoplasm] | several | - | - | -
Importing KLMA_50291 into n | KLMA 50291 peptide [cytoplasm] => KLMA 50291 peptide [nucleus] | several | - | - | -
export KLMA_50291 subunit from n | KLMA 50291 subunit [nucleus] => KLMA 50291 subunit [cytoplasm] | several | - | - | -
Importing KLMA_50311 into n | KLMA 50311 peptide [cytoplasm] => KLMA 50311 peptide [nucleus] | several | - | - | -
export KLMA_50311 subunit from n | KLMA 50311 subunit [nucleus] => KLMA 50311 subunit [cytoplasm] | several | - | - | -
Importing KLMA_50356 into n | KLMA 50356 peptide [cytoplasm] => KLMA 50356 peptide [nucleus] | several | - | - | -
export KLMA_50356 subunit from n | KLMA 50356 subunit [nucleus] => KLMA 50356 subunit [cytoplasm] | several | - | - | -
Importing KLMA_50378 into n | KLMA 50378 peptide [cytoplasm] => KLMA 50378 peptide [nucleus] | several | - | - | -
export KLMA_50378 subunit from n | KLMA 50378 subunit [nucleus] => KLMA 50378 subunit [cytoplasm] | several | - | - | -
Importing KLMA_50385 into n | KLMA 50385 peptide [cytoplasm] => KLMA 50385 peptide [nucleus] | several | - | - | -
export KLMA_50385 subunit from n | KLMA 50385 subunit [nucleus] => KLMA 50385 subunit [cytoplasm] | several | - | - | -
Importing KLMA_50424 into n | KLMA 50424 peptide [cytoplasm] => KLMA 50424 peptide [nucleus] | several | - | - | -
export KLMA_50424 subunit from n | KLMA 50424 subunit [nucleus] => KLMA 50424 subunit [cytoplasm] | several | - | - | -
Importing KLMA_50430 into n | KLMA 50430 peptide [cytoplasm] => KLMA 50430 peptide [nucleus] | several | - | - | -
export KLMA_50430 subunit from n | KLMA 50430 subunit [nucleus] => KLMA 50430 subunit [cytoplasm] | several | - | - | -
Importing KLMA_50445 into n | KLMA 50445 peptide [cytoplasm] => KLMA 50445 peptide [nucleus] | several | - | - | -
export KLMA_50445 subunit from n | KLMA 50445 subunit [nucleus] => KLMA 50445 subunit [cytoplasm] | several | - | - | -
Importing KLMA_50487 into n | KLMA 50487 peptide [cytoplasm] => KLMA 50487 peptide [nucleus] | several | - | - | -
export KLMA_50487 subunit from n | KLMA 50487 subunit [nucleus] => KLMA 50487 subunit [cytoplasm] | several | - | - | -
Importing KLMA_50559 into n | KLMA 50559 peptide [cytoplasm] => KLMA 50559 peptide [nucleus] | several | - | - | -
export KLMA_50559 subunit from n | KLMA 50559 subunit [nucleus] => KLMA 50559 subunit [cytoplasm] | several | - | - | -
Importing KLMA_60062 into n | KLMA 60062 peptide [cytoplasm] => KLMA 60062 peptide [nucleus] | several | - | - | -
export KLMA_60062 subunit from n | KLMA 60062 subunit [nucleus] => KLMA 60062 subunit [cytoplasm] | several | - | - | -
Importing KLMA_60122 into n | KLMA 60122 peptide [cytoplasm] => KLMA 60122 peptide [nucleus] | several | - | - | -
export KLMA_60122 subunit from n | KLMA 60122 subunit [nucleus] => KLMA 60122 subunit [cytoplasm] | several | - | - | -
Importing KLMA_60136 into n | KLMA 60136 peptide [cytoplasm] => KLMA 60136 peptide [nucleus] | several | - | - | -
export KLMA_60136 subunit from n | KLMA 60136 subunit [nucleus] => KLMA 60136 subunit [cytoplasm] | several | - | - | -
Importing KLMA_60153 into n | KLMA 60153 peptide [cytoplasm] => KLMA 60153 peptide [nucleus] | several | - | - | -
export KLMA_60153 subunit from n | KLMA 60153 subunit [nucleus] => KLMA 60153 subunit [cytoplasm] | several | - | - | -
Importing KLMA_60172 into n | KLMA 60172 peptide [cytoplasm] => KLMA 60172 peptide [nucleus] | several | - | - | -
export KLMA_60172 subunit from n | KLMA 60172 subunit [nucleus] => KLMA 60172 subunit [cytoplasm] | several | - | - | -
Importing KLMA_60179 into n | KLMA 60179 peptide [cytoplasm] => KLMA 60179 peptide [nucleus] | several | - | - | -
export KLMA_60179 subunit from n | KLMA 60179 subunit [nucleus] => KLMA 60179 subunit [cytoplasm] | several | - | - | -
Importing KLMA_60197 into n | KLMA 60197 peptide [cytoplasm] => KLMA 60197 peptide [nucleus] | several | - | - | -
export KLMA_60197 subunit from n | KLMA 60197 subunit [nucleus] => KLMA 60197 subunit [cytoplasm] | several | - | - | -
Importing KLMA_60232 into n | KLMA 60232 peptide [cytoplasm] => KLMA 60232 peptide [nucleus] | several | - | - | -
export KLMA_60232 subunit from n | KLMA 60232 subunit [nucleus] => KLMA 60232 subunit [cytoplasm] | several | - | - | -
Importing KLMA_60277 into n | KLMA 60277 peptide [cytoplasm] => KLMA 60277 peptide [nucleus] | several | - | - | -
export KLMA_60277 subunit from n | KLMA 60277 subunit [nucleus] => KLMA 60277 subunit [cytoplasm] | several | - | - | -
Importing KLMA_60396 into n | KLMA 60396 peptide [cytoplasm] => KLMA 60396 peptide [nucleus] | several | - | - | -
export KLMA_60396 subunit from n | KLMA 60396 subunit [nucleus] => KLMA 60396 subunit [cytoplasm] | several | - | - | -
Importing KLMA_70039 into n | KLMA 70039 peptide [cytoplasm] => KLMA 70039 peptide [nucleus] | several | - | - | -
export KLMA_70039 subunit from n | KLMA 70039 subunit [nucleus] => KLMA 70039 subunit [cytoplasm] | several | - | - | -
Importing KLMA_70047 into n | KLMA 70047 peptide [cytoplasm] => KLMA 70047 peptide [nucleus] | several | - | - | -
export KLMA_70047 subunit from n | KLMA 70047 subunit [nucleus] => KLMA 70047 subunit [cytoplasm] | several | - | - | -
KLMA_70068 Signal peptidase | H2O [cytoplasm] + KLMA 70068 translocate 3 [cytoplasm] => KLMA_70068 [endoplasmic reticulum] + KLMA_70068_sp [endoplasmic reticulum] | several | - | - | -
KLMA 70068 ERAD misfold sec Kar2p complex | 2 H2O[endoplasmic reticulum] + 2 ATP [endoplasmic reticulum] + KLMA_70068 [endoplasmic reticulum] => 2 H+[endoplasmic reticulum] + 2 phosphate [endoplasmic reticulum] + 2 ADP [endoplasmic reticulum] + KLMA_70068_misf [endoplasmic reticulum] | several | - | - | -
KLMA_70068_s_COPII_normal_ERGL1A_sec_Sec12p_Sar1p_Sec23p_Sec24p_Erv29p_Bet1p_Bos1p_complex Pre budding complex forming for soluble proteins | H2O[endoplasmic reticulum] + GTP [endoplasmic reticulum] + KLMA_70068 [endoplasmic reticulum] => H+[endoplasmic reticulum] + GDP [endoplasmic reticulum] + phosphate [endoplasmic reticulum] + KLMA_70068_COP_coated [endoplasmic reticulum] | several | - | - | -
KLMA_70068_COPII_common_ERGLA_Sec12p_Sar1p_Sec23p_Sec24p_Erv29p COPII formation | KLMA_70068_COP_coated [endoplasmic reticulum] => KLMA 70068 COP coated [cytoplasm] | several | - | - | -
KLMA_70068_COPII_common_ERGLA_Ypt1p_Uso1p_bug1p_Bet3p_Bet5p_Trs20p_Trs23p_Trs31p_Trs33p COPII fusion | H2O [cytoplasm] + GTP [cytoplasm] + KLMA 70068 COP coated [cytoplasm] => H+ [cytoplasm] + phosphate [cytoplasm] + GDP [cytoplasm] + KLMA_70068[Golgi] [Golgi] | several | - | - | -
KLMA_70068_export sp to cytosol | KLMA_70068_sp [endoplasmic reticulum] => KLMA 70068 sp [cytoplasm] | several | - | - | -
KLMA_70068_Survaliancecplx formation of misfoled protein_Yos9p_Hrd1p_Hrd3p | 8 Ubiquitin for Transfer [cytoplasm] + KLMA_70068_misf_G5 [endoplasmic reticulum] => 8 Ubiquitin [cytoplasm] + KLMA 70068 misf G6 [cytoplasm] | several | - | - | -
KLMA 70068 mature transportFromGolgiToOthercompartment | KLMA 70068 mature[Golgi] [Golgi] => KLMA 70068 folding [cytoplasm] | several | - | - | -
Importing KLMA_70197 into n | KLMA 70197 peptide [cytoplasm] => KLMA 70197 peptide [nucleus] | several | - | - | -
export KLMA_70197 subunit from n | KLMA 70197 subunit [nucleus] => KLMA 70197 subunit [cytoplasm] | several | - | - | -
Importing KLMA_70235 into n | KLMA 70235 peptide [cytoplasm] => KLMA 70235 peptide [nucleus] | several | - | - | -
export KLMA_70235 subunit from n | KLMA 70235 subunit [nucleus] => KLMA 70235 subunit [cytoplasm] | several | - | - | -
Importing KLMA_70238 into n | KLMA 70238 peptide [cytoplasm] => KLMA 70238 peptide [nucleus] | several | - | - | -
export KLMA_70238 subunit from n | KLMA 70238 subunit [nucleus] => KLMA 70238 subunit [cytoplasm] | several | - | - | -
Importing KLMA_70282 into n | KLMA 70282 peptide [cytoplasm] => KLMA 70282 peptide [nucleus] | several | - | - | -
export KLMA_70282 subunit from n | KLMA 70282 subunit [nucleus] => KLMA 70282 subunit [cytoplasm] | several | - | - | -
Importing KLMA_70284 into n | KLMA 70284 peptide [cytoplasm] => KLMA 70284 peptide [nucleus] | several | - | - | -
export KLMA_70284 subunit from n | KLMA 70284 subunit [nucleus] => KLMA 70284 subunit [cytoplasm] | several | - | - | -
Importing KLMA_70290 into n | KLMA 70290 peptide [cytoplasm] => KLMA 70290 peptide [nucleus] | several | - | - | -
export KLMA_70290 subunit from n | KLMA 70290 subunit [nucleus] => KLMA 70290 subunit [cytoplasm] | several | - | - | -
Importing KLMA_70362 into n | KLMA 70362 peptide [cytoplasm] => KLMA 70362 peptide [nucleus] | several | - | - | -
export KLMA_70362 subunit from n | KLMA 70362 subunit [nucleus] => KLMA 70362 subunit [cytoplasm] | several | - | - | -
Importing KLMA_70380 into n | KLMA 70380 peptide [cytoplasm] => KLMA 70380 peptide [nucleus] | several | - | - | -
export KLMA_70380 subunit from n | KLMA 70380 subunit [nucleus] => KLMA 70380 subunit [cytoplasm] | several | - | - | -
Importing KLMA_70414 into n | KLMA 70414 peptide [cytoplasm] => KLMA 70414 peptide [nucleus] | several | - | - | -
export KLMA_70414 subunit from n | KLMA 70414 subunit [nucleus] => KLMA 70414 subunit [cytoplasm] | several | - | - | -
Importing KLMA_70415 into n | KLMA 70415 peptide [cytoplasm] => KLMA 70415 peptide [nucleus] | several | - | - | -
export KLMA_70415 subunit from n | KLMA 70415 subunit [nucleus] => KLMA 70415 subunit [cytoplasm] | several | - | - | -
Importing KLMA_70417 into n | KLMA 70417 peptide [cytoplasm] => KLMA 70417 peptide [nucleus] | several | - | - | -
export KLMA_70417 subunit from n | KLMA 70417 subunit [nucleus] => KLMA 70417 subunit [cytoplasm] | several | - | - | -
Importing KLMA_70445 into n | KLMA 70445 peptide [cytoplasm] => KLMA 70445 peptide [nucleus] | several | - | - | -
export KLMA_70445 subunit from n | KLMA 70445 subunit [nucleus] => KLMA 70445 subunit [cytoplasm] | several | - | - | -
Importing KLMA_70449 into n | KLMA 70449 peptide [cytoplasm] => KLMA 70449 peptide [nucleus] | several | - | - | -
export KLMA_70449 subunit from n | KLMA 70449 subunit [nucleus] => KLMA 70449 subunit [cytoplasm] | several | - | - | -
Importing KLMA_80023 into n | KLMA 80023 peptide [cytoplasm] => KLMA 80023 peptide [nucleus] | several | - | - | -
export KLMA_80023 subunit from n | KLMA 80023 subunit [nucleus] => KLMA 80023 subunit [cytoplasm] | several | - | - | -
Importing KLMA_80030 into n | KLMA 80030 peptide [cytoplasm] => KLMA 80030 peptide [nucleus] | several | - | - | -
export KLMA_80030 subunit from n | KLMA 80030 subunit [nucleus] => KLMA 80030 subunit [cytoplasm] | several | - | - | -
Importing KLMA_80126 into n | KLMA 80126 peptide [cytoplasm] => KLMA 80126 peptide [nucleus] | several | - | - | -
export KLMA_80126 subunit from n | KLMA 80126 subunit [nucleus] => KLMA 80126 subunit [cytoplasm] | several | - | - | -
Importing KLMA_80170 into n | KLMA 80170 peptide [cytoplasm] => KLMA 80170 peptide [nucleus] | several | - | - | -
export KLMA_80170 subunit from n | KLMA 80170 subunit [nucleus] => KLMA 80170 subunit [cytoplasm] | several | - | - | -
Importing KLMA_80194 into n | KLMA 80194 peptide [cytoplasm] => KLMA 80194 peptide [nucleus] | several | - | - | -
export KLMA_80194 subunit from n | KLMA 80194 subunit [nucleus] => KLMA 80194 subunit [cytoplasm] | several | - | - | -
Importing KLMA_80272 into n | KLMA 80272 peptide [cytoplasm] => KLMA 80272 peptide [nucleus] | several | - | - | -
export KLMA_80272 subunit from n | KLMA 80272 subunit [nucleus] => KLMA 80272 subunit [cytoplasm] | several | - | - | -
Importing KLMA_80399 into n | KLMA 80399 peptide [cytoplasm] => KLMA 80399 peptide [nucleus] | several | - | - | -
export KLMA_80399 subunit from n | KLMA 80399 subunit [nucleus] => KLMA 80399 subunit [cytoplasm] | several | - | - | -
Importing KLMA_80402 into n | KLMA 80402 peptide [cytoplasm] => KLMA 80402 peptide [nucleus] | several | - | - | -
export KLMA_80402 subunit from n | KLMA 80402 subunit [nucleus] => KLMA 80402 subunit [cytoplasm] | several | - | - | -
dummyER Signal peptidase | H2O [cytoplasm] + dummyER translocate 3 [cytoplasm] => dummyER [endoplasmic reticulum] + dummyER_sp [endoplasmic reticulum] | several | - | - | -
dummyER_export sp to cytosol | dummyER_sp [endoplasmic reticulum] => dummyER_sp [cytoplasm] | several | - | - | -
dummyER_DSB_GPI_G6_OG_M1_M9_Survaliancecplx formation of misfoled protein_Yos9p_Hrd1p_Hrd3p | 8 Ubiquitin for Transfer [cytoplasm] + dummyER_DSB_GPI_G6_OG_M1_M9_misf_G5 [endoplasmic reticulum] => 8 Ubiquitin [cytoplasm] + dummyER DSB GPI G6 OG M1 M9 misf G6 [cytoplasm] | several | - | - | -
dummyER DSB GPI G6 OG M1 M9 ERAD sec Dsk2p Rad23p Png1p Uba1p complex | dummyER DSB GPI G6 OG M1 M9 misf G6 [cytoplasm] => 0.664453 N-acetyl-alpha-D-glucosamine 1-phosphate [cytoplasm] + 2.4982 D-mannose [endoplasmic reticulum] + dummyER_misfolding [cytoplasm] | several | - | - | -
dummyER DSB GPI G6 OG M1 M8 GNG G4 GOG G2 mature transportFromGolgiToOthercompartment | dummyER DSB GPI G6 OG M1 M8 GNG G4 GOG G2 mature[Golgi] [Golgi] => dummyER_folding [cytoplasm] | several | - | - | -
transport palmitoyl-CoA[c]to[er] | palmitoyl-CoA [cytoplasm] <=> palmitoyl-CoA [endoplasmic reticulum] | several | - | - | -
palmitoyl-CoA transporting into erm | palmitoyl-CoA [endoplasmic reticulum] <=> palmitoyl-CoA [endoplasmic reticulum membrane] | several | - | - | -
dolichyl D-mannosyl phosphate | GDP-alpha-D-mannose [cytoplasm] + dolichyl phosphate [cytoplasm] => GDP [cytoplasm] + dolichyl D-mannosyl phosphate [endoplasmic reticulum] | several | - | - | -
MPD FLippase | dolichyl D-mannosyl phosphate [endoplasmic reticulum] => dolichyl D-mannosyl phosphate [cytoplasm] | several | - | - | -
KLMA_10787_DSB_OG_EROG_Pmt2p_Pmt5p_Pmt1p_Pmt6p_Pmt4p_Pmt3p_complex ER O-glycosylation | 2 dolichyl D-mannosyl phosphate [endoplasmic reticulum] + KLMA_10787_DSB [endoplasmic reticulum] => 2 dolichyl phosphate[endoplasmic reticulum] + KLMA_10787_DSB_OG_M1 [endoplasmic reticulum] | several | - | - | -
KLMA_40368_DSB_OG_EROG_Pmt2p_Pmt5p_Pmt1p_Pmt6p_Pmt4p_Pmt3p_complex ER O-glycosylation | dolichyl D-mannosyl phosphate [endoplasmic reticulum] + KLMA_40368_DSB [endoplasmic reticulum] => dolichyl phosphate[endoplasmic reticulum] + KLMA_40368_DSB_OG_M1 [endoplasmic reticulum] | several | - | - | -
KLMA_40368_DSB_OG_M1_ERNG_NG_OSTC_complex ER N-glycosylation | Glucose(3)Mannose(9)GlucoseNAc(2)-PP-dolichol [endoplasmic reticulum] + KLMA_40368_DSB_OG_M1 [endoplasmic reticulum] => dolichyl phosphate[endoplasmic reticulum] + KLMA_40368_DSB_OG_M1_G3M9 [endoplasmic reticulum] | several | - | - | -
KLMA_40509_DSB_OG_EROG_Pmt2p_Pmt5p_Pmt1p_Pmt6p_Pmt4p_Pmt3p_complex ER O-glycosylation | dolichyl D-mannosyl phosphate [endoplasmic reticulum] + KLMA_40509_DSB [endoplasmic reticulum] => dolichyl phosphate[endoplasmic reticulum] + KLMA_40509_DSB_OG_M1 [endoplasmic reticulum] | several | - | - | -
KLMA_40509_DSB_OG_M1_ERNG_NG_OSTC_complex ER N-glycosylation | 4 Glucose(3)Mannose(9)GlucoseNAc(2)-PP-dolichol [endoplasmic reticulum] + KLMA_40509_DSB_OG_M1 [endoplasmic reticulum] => 4 dolichyl phosphate[endoplasmic reticulum] + KLMA_40509_DSB_OG_M1_G3M9 [endoplasmic reticulum] | several | - | - | -
KLMA_70367_DSB_OG_EROG_Pmt2p_Pmt5p_Pmt1p_Pmt6p_Pmt4p_Pmt3p_complex ER O-glycosylation | dolichyl D-mannosyl phosphate [endoplasmic reticulum] + KLMA_70367_DSB [endoplasmic reticulum] => dolichyl phosphate[endoplasmic reticulum] + KLMA_70367_DSB_OG_M1 [endoplasmic reticulum] | several | - | - | -
KLMA_70367_DSB_OG_M1_ERNG_NG_OSTC_complex ER N-glycosylation | 4 Glucose(3)Mannose(9)GlucoseNAc(2)-PP-dolichol [endoplasmic reticulum] + KLMA_70367_DSB_OG_M1 [endoplasmic reticulum] => 4 dolichyl phosphate[endoplasmic reticulum] + KLMA_70367_DSB_OG_M1_G3M9 [endoplasmic reticulum] | several | - | - | -
KLMA_70367_DSB_OG_M1_ERNG_FLI_NG_Cwh41p_complex ER Glycan trimming I | 4 H2O[endoplasmic reticulum] + KLMA_70367_DSB_OG_M1_G3M9 [endoplasmic reticulum] => 4 D-glucose[endoplasmic reticulum] + KLMA_70367_DSB_OG_M1_G2M9 [endoplasmic reticulum] | several | - | - | -
KLMA_70367_DSB_OG_M1_ERNG_FLII_NG_Rot2p_complex ER Glycan trimming II | 4 H2O[endoplasmic reticulum] + KLMA_70367_DSB_OG_M1_G2M9 [endoplasmic reticulum] => 4 D-glucose[endoplasmic reticulum] + KLMA_70367_DSB_OG_M1_G1M9 [endoplasmic reticulum] | several | - | - | -
KLMA_70367_DSB_OG_M1_ERNG_FLIII_NG_Rot2p_complex ER Glycan trimming III | 4 H2O[endoplasmic reticulum] + KLMA_70367_DSB_OG_M1_G1M9 [endoplasmic reticulum] => 4 D-glucose[endoplasmic reticulum] + KLMA_70367_DSB_OG_M1_M9 [endoplasmic reticulum] | several | - | - | -
KLMA_70367_DSB_OG_M1_ERNG_FLIV_NG_Mns1p_complex ER demanosylation I | 4 H2O[endoplasmic reticulum] + KLMA_70367_DSB_OG_M1_M9 [endoplasmic reticulum] => 4 D-mannose [endoplasmic reticulum] + KLMA_70367_DSB_OG_M1_M8 [endoplasmic reticulum] | several | - | - | -
KLMA_70367_DSB_OG_M1_M8_s_COPII_normal_ERGL1A_sec_Sec12p_Sar1p_Sec23p_Sec24p_Erv29p_Bet1p_Bos1p_complex Pre budding complex forming for soluble proteins | H2O[endoplasmic reticulum] + GTP [endoplasmic reticulum] + KLMA_70367_DSB_OG_M1_M8 [endoplasmic reticulum] => H+[endoplasmic reticulum] + GDP [endoplasmic reticulum] + phosphate [endoplasmic reticulum] + KLMA_70367_DSB_OG_M1_M8_COP_coated [endoplasmic reticulum] | several | - | - | -
KLMA_70367_DSB_OG_M1_M8_COPII_common_ERGLA_Sec12p_Sar1p_Sec23p_Sec24p_Erv29p COPII formation | KLMA_70367_DSB_OG_M1_M8_COP_coated [endoplasmic reticulum] => KLMA 70367 DSB OG M1 M8 COP coated [cytoplasm] | several | - | - | -
KLMA_70367_DSB_OG_M1_M8_COPII_common_ERGLA_Ypt1p_Uso1p_bug1p_Bet3p_Bet5p_Trs20p_Trs23p_Trs31p_Trs33p COPII fusion | H2O [cytoplasm] + GTP [cytoplasm] + KLMA 70367 DSB OG M1 M8 COP coated [cytoplasm] => H+ [cytoplasm] + phosphate [cytoplasm] + GDP [cytoplasm] + KLMA 70367 DSB OG M1 M8[Golgi] [Golgi] | several | - | - | -
KLMA 70367 DSB OG M1 M9 ERAD misfold sec Kar2p complex | 11 H2O[endoplasmic reticulum] + 11 ATP [endoplasmic reticulum] + KLMA_70367_DSB_OG_M1_M9 [endoplasmic reticulum] => 11 H+[endoplasmic reticulum] + 11 phosphate [endoplasmic reticulum] + 11 ADP [endoplasmic reticulum] + KLMA_70367_DSB_OG_M1_M9_misf [endoplasmic reticulum] | several | - | - | -
transport phosphatidylethanolamine[e]to[erm] | phosphatidylethanolamine[endoplasmic reticulum] <=> phosphatidylethanolamine [endoplasmic reticulum membrane] | several | - | - | -
transport malonyl-CoA[c]to[er] | malonyl-CoA [cytoplasm] <=> malonyl-CoA [endoplasmic reticulum] | several | - | - | -
transport carbon dioxide[c]to[er] | CO2 [cytoplasm] <=> CO2 [endoplasmic reticulum] | several | - | - | -
transport cerotic acid[lp]to[er] | cerotic acid [lipid particle] <=> cerotic acid [endoplasmic reticulum] | several | - | - | -
transport AMP[c]to[er] | AMP [cytoplasm] <=> AMP [endoplasmic reticulum] | several | - | - | -
transport phytosphingosine[c]to[er] | phytosphingosine [cytoplasm] <=> phytosphingosine [endoplasmic reticulum] | several | - | - | -
transport diphosphate[c]to[er] | diphosphate [cytoplasm] <=> diphosphate [endoplasmic reticulum] | several | - | - | -
transport ATP[c]to[er] | ATP [cytoplasm] <=> ATP [endoplasmic reticulum] | several | - | - | -
transport oxygen[c]to[er] | oxygen [cytoplasm] <=> oxygen[endoplasmic reticulum] | several | - | - | -
PDI reoxidation ERO1 | oxygen[endoplasmic reticulum] + PDI [endoplasmic reticulum] => PDI-ox [endoplasmic reticulum] + hydrogen peroxide [endoplasmic reticulum] | several | - | - | -
transport H2O[c]to[er] | H2O [cytoplasm] <=> H2O[endoplasmic reticulum] | several | - | - | -
KLMA 70117 DSB ERAD misfold sec Kar2p complex | 5 H2O[endoplasmic reticulum] + 5 ATP [endoplasmic reticulum] + KLMA_70117_DSB [endoplasmic reticulum] => 5 H+[endoplasmic reticulum] + 5 phosphate [endoplasmic reticulum] + 5 ADP [endoplasmic reticulum] + KLMA_70117_DSB_misf [endoplasmic reticulum] | several | - | - | -
KLMA_70117_DSB_COPII_TransM_ERGL1B_sec_Sec12p_Sar1p_Sec23p_Sec24p_Bet1p_Bos1p_complex Pre budding complex forming for soluble proteins | H2O[endoplasmic reticulum] + GTP [endoplasmic reticulum] + KLMA_70117_DSB [endoplasmic reticulum] => H+[endoplasmic reticulum] + GDP [endoplasmic reticulum] + phosphate [endoplasmic reticulum] + KLMA_70117_DSB_COP_coated [endoplasmic reticulum] | several | - | - | -
KLMA_70117_DSB_COPII_common_ERGLA_Sec12p_Sar1p_Sec23p_Sec24p_Erv29p COPII formation | KLMA_70117_DSB_COP_coated [endoplasmic reticulum] => KLMA 70117 DSB COP coated [cytoplasm] | several | - | - | -
KLMA_70117_DSB_COPII_common_ERGLA_Ypt1p_Uso1p_bug1p_Bet3p_Bet5p_Trs20p_Trs23p_Trs31p_Trs33p COPII fusion | H2O [cytoplasm] + GTP [cytoplasm] + KLMA 70117 DSB COP coated [cytoplasm] => H+ [cytoplasm] + phosphate [cytoplasm] + GDP [cytoplasm] + KLMA 70117 DSB[Golgi] [Golgi] | several | - | - | -
KLMA 70241 OG M1 cycle accumulation sec acc kar2p complex | 140 H2O[endoplasmic reticulum] + 140 ATP [endoplasmic reticulum] + KLMA_70241_OG_M1_misf2 [endoplasmic reticulum] => 140 H+[endoplasmic reticulum] + 140 phosphate [endoplasmic reticulum] + 140 ADP [endoplasmic reticulum] + KLMA_70241_OG_M1_misfolding_acc [endoplasmic reticulum] | several | - | - | -
KLMA 70250 cycle accumulation sec acc kar2p complex | 80 H2O[endoplasmic reticulum] + 80 ATP [endoplasmic reticulum] + KLMA_70250_misf2 [endoplasmic reticulum] => 80 H+[endoplasmic reticulum] + 80 phosphate [endoplasmic reticulum] + 80 ADP [endoplasmic reticulum] + KLMA_70250_misfolding_acc [endoplasmic reticulum] | several | - | - | -
KLMA 70279 cycle accumulation sec acc kar2p complex | 110 H2O[endoplasmic reticulum] + 110 ATP [endoplasmic reticulum] + KLMA_70279_misf2 [endoplasmic reticulum] => 110 H+[endoplasmic reticulum] + 110 phosphate [endoplasmic reticulum] + 110 ADP [endoplasmic reticulum] + KLMA_70279_misfolding_acc [endoplasmic reticulum] | several | - | - | -
KLMA 70378 OG M1 cycle accumulation sec acc kar2p complex | 100 H2O[endoplasmic reticulum] + 100 ATP [endoplasmic reticulum] + KLMA_70378_OG_M1_misf2 [endoplasmic reticulum] => 100 H+[endoplasmic reticulum] + 100 phosphate [endoplasmic reticulum] + 100 ADP [endoplasmic reticulum] + KLMA_70378_OG_M1_misfolding_acc [endoplasmic reticulum] | several | - | - | -

Subsystem: Transport